One subsystem of EMBL GEMs Brevibacterium senegalense, a genome-scale metabolic model of Brevibacterium senegalense: 16 reactions and 12 genes.
The model file names no subsystems; reactions are grouped by the subsystem or pathway that their identifiers have in BiGG, VMH, KEGG or MetaCyc, so a group may be only a fragment of its pathway.

reaction | equation | compartment | EC | gene rule | PMID
Homoserine O trans acetylase | Acetyl-CoA + L-Homoserine <-> Coenzyme A + O Acetyl L homoserine | cytosol | 2.3.1.31 | WP_019157427.1 or WP_019157687.1 | -
O acetylhomoserine  thiol  lyase | Hydrogen sulfide + O Acetyl L homoserine -> Acetate + H+ + L-Homocysteine | cytosol | 2.5.1.49 | WP_019157687.1 or WP_040364775.1 | -
Adenosylhomocysteinase | S-Adenosyl-L-homocysteine + H2O <-> Adenosine + L-Homocysteine | cytosol | 3.3.1.1 | WP_019159179.1 | -
Cystathionine beta synthase | L-Homocysteine + L-Serine -> L-Cystathionine + H2O | cytosol | 4.2.1.22 | WP_019159562.1 | -
Cystathionine b-lyase | L-Cystathionine + H2O -> L-Homocysteine + Ammonium + Pyruvate | cytosol | 4.4.1.8 | WP_019157428.1 or WP_019158812.1 | -
Homocysteine S-methyltransferase | S-Adenosyl-L-methionine + L-Homocysteine -> S-Adenosyl-L-homocysteine + H+ + L-Methionine | cytosol | 2.1.1.10 | WP_019159464.1 | -
Cytosine 5 methyltransferase | S-Adenosyl-L-methionine + Cytosine <-> S-Adenosyl-L-homocysteine + H+ + 5-Methylcytosine | cytosol | 2.1.1.37 | - | -
Methionine adenosyltransferase | ATP + H2O + L-Methionine -> S-Adenosyl-L-methionine + Phosphate + Diphosphate | cytosol | 2.5.1.6 | WP_019157510.1 | -
Methionine oxidation (spontaneous) | Hydrogen peroxide + L-Methionine -> H2O + L-Methionine Sulfoxide | cytosol | - | none (spontaneous) | -
L-methionine-S-oxide reductase | L-Methionine Sulfoxide + Reduced thioredoxin -> H2O + L-Methionine + Oxidized thioredoxin | cytosol | 1.8.4.14 | WP_019159513.1 | -
Methionine oxidation 2 (spontaneous) | Hydrogen peroxide + L-Methionine -> H2O + L-methionine-R-sulfoxide | cytosol | - | none (spontaneous) | -
L-methionine-R-sulfoxide reductase | L-methionine-R-sulfoxide + Reduced thioredoxin -> H2O + L-Methionine + Oxidized thioredoxin | cytosol | 1.8.4.14 | WP_019159513.1 or WP_019159732.1 | -
Methionine synthase | 5-Methyltetrahydrofolate + L-Homocysteine -> H+ + L-Methionine + 5,6,7,8-Tetrahydrofolate | cytosol | 2.1.1.13 | WP_019158478.1 | -
Homoserine O-succinyltransferase | L-Homoserine + Succinyl-CoA -> Coenzyme A + O-Succinyl-L-homoserine | cytosol | 2.3.1.46 | - | -
O-succinylhomoserine lyase (L-cysteine) | L-Cysteine + O-Succinyl-L-homoserine -> L-Cystathionine + H+ + Succinate | cytosol | 2.5.1.48 | WP_019157687.1 | -
O-succinylhomoserine lyase (H2S) | Hydrogen sulfide + O-Succinyl-L-homoserine -> H+ + L-Homocysteine + Succinate | cytosol | 2.5.1.48 | WP_019157687.1 | -

Genes: WP_019159179.1, WP_019157687.1, WP_040364775.1, WP_019157428.1, WP_019158812.1, WP_019159562.1, WP_019159464.1, WP_019157427.1, WP_019157510.1, WP_019158478.1, WP_019159513.1, WP_019159732.1

Subsystem: Methionine Metabolism